A KEGG organism pathway
Organism: Sinorhizobium meliloti Rm41 (Prokaryotes > Bacteria > Alphaproteobacteria > Sinorhizobium)
The steps and any description are KEGG's general ones. This genome's genes are matched to them by orthology.

Interactions and regulation (reference wiring, genes placed by orthology):
  Key: -> activation, -| inhibition, => induced expression, =| repressed expression, --- binding, -+- dissociation, ..> indirect effect, -/- lost interaction, ... state change.
  BN406_00683 [pleC]/BN406_01615 [pleC] -> pleD (phosphorylation)
  BN406_00683 [pleC]/BN406_01615 [pleC] -| divK (dephosphorylation)
  BN406_00683 [pleC]/BN406_01615 [pleC] --- BN406_00658 [divJ]
  divK -| BN406_01536 [cckA]
  BN406_01536 [cckA] -> BN406_02577 [chpT] (phosphorylation)
  BN406_02577 [chpT] -> ctrA (phosphorylation)
  BN406_02577 [chpT] -| BN406_00091 [cpdR] group (BN406_00091 [cpdR], BN406_02683 [cpdR], BN406_03939 [cpdR], BN406_04920 [cpdR], BN406_05073 [cpdR], BN406_05465 [cpdR]) (phosphorylation)
  ctrA => divK; ftsQ; ftsZ2/ftsZ1; ftsA; ftsW; murG; smeIM; BN406_02479 [flp]/BN406_03271 [flp]/BN406_04590 [flp]; pleD
  BN406_00658 [divJ] -> divK; pleD (phosphorylation)
  dnaA => dnaB
  lon -| smeIM
  the complex of clpP2/clpP3/clpP1 + clpX -| ctrA
  the complex of clpP2/clpP3/clpP1 + clpX -| BN406_00091 [cpdR] group

Genes:
  lon (BN406_00992): Lon protease [K01338; EC 3.4.21.53]
  clpP2 (BN406_00990): ATP-dependent Clp protease proteolytic subunit 2 [K01358; EC 3.4.21.92]
  clpP3 (BN406_02231): ATP-dependent Clp protease proteolytic subunit 3 [K01358; EC 3.4.21.92]
  clpP1 (BN406_03025): ATP-dependent Clp protease proteolytic subunit 1 [K01358; EC 3.4.21.92]
  dnaA (BN406_00001): Chromosomal replication initiator protein DnaA [K02313]
  dnaB (BN406_00867): replicative DNA helicase [K02314; EC 5.6.2.3]
  pleD (BN406_01028): Response regulator PleD [K02488; EC 2.7.7.65]
  murG (BN406_01999): UDPdiphospho-muramoylpentapeptide beta-N-acetylglucosaminyltransferase [K02563; EC 2.4.1.227]
  BN406_02479: putative membrane protein [K02651]
  BN406_03271: putative membrane protein [K02651]
  BN406_04590: putative membrane protein [K02651]
  ftsZ2 (BN406_01870): Cell division protein FtsZ 2 [K03531]
  ftsZ1 (BN406_01991): Cell division protein FtsZ 1 [K03531]
  clpX (BN406_00991): ATP-dependent Clp protease ATP-binding subunit ClpX [K03544]
  ftsW (BN406_02000): cell division protein FtsW [K03588; EC 2.4.99.28]
  ftsQ (BN406_01993): cell division transmembrane protein [K03589]
  ftsA (BN406_01992): Cell division protein FtsA [K03590]
  BN406_00683: multi-sensor signal transduction histidine kinase [K07716; EC 2.7.13.3]
  BN406_01615: sensor histidine kinase transmembrane protein [K07716; EC 2.7.13.3]
  BN406_00658: putative sensor-like histidine kinase R01002 [K11357; EC 2.7.13.3]
  divK (BN406_01027): Polar-differentiation response regulator divK [K11443]
  BN406_01233: hypothetical protein [K11749; EC 3.4.24.-]
  smeIM (BN406_00582): Modification methylase SmeI [K13581; EC 2.1.1.72]
  ctrA (BN406_02575): Cell cycle response regulator CtrA [K13584]
  BN406_01536: sensor histidine kinase transmembrane protein [K13587; EC 2.7.13.3]
  BN406_02577: hypothetical protein [K13588]
  BN406_00091: hypothetical protein [K13589]
  BN406_02683: 2-component receiver domain protein [K13589]
  BN406_03939: hypothetical protein [K13589]
  BN406_04920: hypothetical protein [K13589]
  BN406_05073: hypothetical protein [K13589]
  BN406_05465: hypothetical protein [K13589]

Name of this pathway: Cell cycle - Caulobacter - Sinorhizobium meliloti Rm41
KEGG pathway smi04112
Class: Cellular Processes > Cell growth and death

Cell cycle progression of Caulobacter crescentus is implemented by an elaborate transcriptional regulatory network. During the life cycle, Caulobacter divides asymmetrically producing two distinct cell types with specialized development programs. The sessile stalked cell immediately initiates a new round of division cycle, whereas the motile swarmer cell remains in the G1 phase for a defined interval before differentiating into the stalked cell and entering into the S phase. The division process is centered around three master regulator proteins, DnaA, GcrA, and CtrA. DnaA and GcrA together drive the synthesis of proteins needed to complete DNA replication. CtrA controls the transcription of a diverse group of genes, which are required for essential morphological, metabolic, and cell cycle events.
